A KEGG organism pathway
Organism: Corynebacterium pseudotuberculosis P54B96 (Prokaryotes > Bacteria > Actinomycetota > Corynebacterium)
Genes are placed on KEGG's reference pathway by orthology. The organism may not use every step.

## Reaction sequence 1
1. L-Serine <=> O-Acetyl-L-serine. L-Serine + Acetyl-CoA <=> O-Acetyl-L-serine + CoA (R00586, EC 2.3.1.30). Catalysed by serine O-acetyltransferase: cysE (CpP54B96_1729).
2. O-Acetyl-L-serine + Hydrogen sulfide => L-Cysteine. O-Acetyl-L-serine + Hydrogen sulfide <=> L-Cysteine + Acetate (R00897, EC 2.5.1.47). Catalysed by cysteine synthase: cysK (CpP54B96_1728).

## Reaction sequence 2 (genes listed for only part of it)
1. L-Aspartate => 4-Phospho-L-aspartate. ATP + L-Aspartate <=> ADP + 4-Phospho-L-aspartate (R00480, EC 2.7.2.4). Catalysed by aspartate kinase: lysC (CpP54B96_0174).
2. 4-Phospho-L-aspartate => L-Aspartate 4-semialdehyde. L-Aspartate 4-semialdehyde + Orthophosphate + NADP+ <=> 4-Phospho-L-aspartate + NADPH + H+ (R02291, EC 1.2.1.11). Catalysed by aspartate-semialdehyde dehydrogenase: asd (CpP54B96_0176).
3. L-Aspartate 4-semialdehyde <=> L-Homoserine. L-Homoserine + NAD+ <=> L-Aspartate 4-semialdehyde + NADH + H+ (R01773, EC 1.1.1.3). Catalysed by homoserine dehydrogenase: thrA (CpP54B96_0844). Alternatively: L-Homoserine + NADP+ <=> L-Aspartate 4-semialdehyde + NADPH + H+ (R01775, EC 1.1.1.3). Catalysed by homoserine dehydrogenase: thrA.
4. L-Homoserine <=> O-Succinyl-L-homoserine. Reaction R01777. No gene is listed for this step.
5. O-Succinyl-L-homoserine => L-Cystathionine. Reaction R03260. No gene is listed for this step.
6. From the product of step 3: L-Homoserine => O-Phospho-L-homoserine. ATP + L-Homoserine <=> ADP + O-Phospho-L-homoserine (R01771, EC 2.7.1.39). Catalysed by homoserine kinase: thrB (CpP54B96_0845).
7. O-Phospho-L-homoserine => L-Cystathionine. Reaction R13363. No gene is listed for this step.
8. L-Cystathionine => L-Homocysteine. Reaction R01286. No gene is listed for this step.
9. L-Homocysteine => L-Methionine. 5-Methyltetrahydrofolate + L-Homocysteine <=> Tetrahydrofolate + L-Methionine (R00946, EC 2.1.1.13). Catalysed by 5-methyltetrahydrofolate--homocysteine methyltransferase: metH (CpP54B96_1066).

## Reaction sequence 3 (genes listed for only part of it)
1. L-Methionine => S-Adenosyl-L-methionine. Orthophosphate + Diphosphate + S-Adenosyl-L-methionine <=> ATP + L-Methionine + H2O (R00177, EC 2.5.1.6). Catalysed by S-adenosylmethionine synthetase: metK (CpP54B96_1141).
2. S-Adenosyl-L-methionine => S-Adenosyl-L-homocysteine. Reaction R04858. No gene is listed for this step.
3. S-Adenosyl-L-homocysteine => L-Homocysteine. S-Adenosyl-L-homocysteine + H2O <=> Adenosine + L-Homocysteine (R00192, EC 3.13.2.1). Catalysed by adenosylhomocysteinase: ahcY (CpP54B96_0520).
4. L-Serine + L-Homocysteine => L-Cystathionine. L-Serine + L-Homocysteine <=> L-Cystathionine + H2O (R01290, EC 4.2.1.22). Catalysed by cystathionine beta-synthase: cbs (CpP54B96_0630).

## Further reactions
  5'-Methylthioadenosine => S-Methyl-5-thio-D-ribose 1-phosphate. 5'-Methylthioadenosine + Orthophosphate <=> Adenine + S-Methyl-5-thio-D-ribose 1-phosphate (R01402, EC 2.4.2.28). Catalysed by purine-nucleoside/S-methyl-5'-thioadenosine phosphorylase / adenosine deaminase: CpP54B96_1410.
  2-Oxobutanoate <=> (S)-2-Aminobutanoate. (S)-2-Aminobutanoate + 2-Oxoglutarate <=> 2-Oxobutanoate + L-Glutamate (R10991, EC 2.6.1.42). Catalysed by branched-chain amino acid aminotransferase: ilvE (CpP54B96_1456).
  Mercaptopyruvate => 3-Mercaptolactate. 3-Mercaptolactate + NAD+ <=> Mercaptopyruvate + NADH + H+ (R03104, EC 1.1.1.27). Catalysed by L-lactate dehydrogenase: ldh (CpP54B96_0306), ldh (CpP54B96_2023).
  Mercaptopyruvate => Pyruvate. Mercaptopyruvate + Thioredoxin <=> Hydrogen sulfide + Pyruvate + Thioredoxin disulfide (R03105, EC 2.8.1.2). Catalysed by thiosulfate/3-mercaptopyruvate sulfurtransferase: sseB (CpP54B96_1896), cysA (CpP54B96_0484).
  L-Serine => Dehydroalanine. L-Serine <=> Dehydroalanine + H2O (R00590, EC 4.3.1.17). Catalysed by L-serine dehydratase: sdaB (CpP54B96_1178), sdaA (CpP54B96_0370).
  O-Phospho-L-serine <=> 3-Phosphonooxypyruvate. O-Phospho-L-serine + 2-Oxoglutarate <=> 3-Phosphonooxypyruvate + L-Glutamate (R04173, EC 2.6.1.52). Catalysed by phosphoserine aminotransferase: serC (CpP54B96_0614).
  3-Phosphonooxypyruvate <=> 3-Phospho-D-glycerate. 3-Phospho-D-glycerate + NAD+ <=> 3-Phosphonooxypyruvate + NADH + H+ (R01513, EC 1.1.1.95). Catalysed by D-3-phosphoglycerate dehydrogenase / 2-oxoglutarate reductase: serA (CpP54B96_0908).
  O-Phospho-L-serine => L-Cysteine. O-Phospho-L-serine + Hydrogen sulfide <=> L-Cysteine + Orthophosphate (R07274, EC 2.5.1.47). Catalysed by cysteine synthase: cysK.
  (2R)-3-Sulfolactate <=> 3-Sulfopyruvate. (2R)-3-Sulfolactate + NAD+ <=> 3-Sulfopyruvate + NADH + H+ (R07136, EC 1.1.1.37). Catalysed by malate dehydrogenase: mdh (CpP54B96_1622).

The pathway described above: Cysteine and methionine metabolism - Corynebacterium pseudotuberculosis P54B96
KEGG pathway cpp00270
Class: Metabolism > Amino acid metabolism

Cysteine and methionine are sulfur-containing amino acids. Cysteine is synthesized from serine through different pathways in different organism groups. In bacteria and plants, cysteine is converted from serine (via acetylserine) by transfer of hydrogen sulfide. In animals, methionine-derived homocysteine is used as sulfur source and its condensation product with serine (cystathionine) is converted to cysteine. Cysteine is metabolized to pyruvate in multiple routes. Methionine is an essential amino acid, which animals cannot synthesize. In bacteria and plants, methionine is synthesized from aspartate. S-Adenosylmethionine (SAM), synthesized from methionine and ATP, is a methyl group donor in many important transfer reactions including DNA methylation for regulation of gene expression. SAM may also be used to regenerate methionine in the methionine salvage pathway.

## Modules complete in this genome
  Cysteine biosynthesis, serine => cysteine (M00021)
